Cardiolipin Biosynthesis CL(13:0/15:0/i-16:0/17:0) (SMP0226098)

Organism: Homo sapiens
Category: Metabolite Pathway / Metabolic

Description:
Cardiolipin (CL) is an important component of the inner mitochondrial membrane where it constitutes about 20% of the total lipid composition. It is essential for the optimal function of numerous enzymes that are involved in mitochondrial energy metabolism (Wikipedia). Cardiolipin biosynthesis occurs mainly in the mitochondria, but there also exists an alternative synthesis route for CDP-diacylglycerol that takes place in the endoplasmic reticulum. This second route may supplement this pathway. All membrane-localized enzymes are coloured dark green in the image. First, dihydroxyacetone phosphate (or glycerone phosphate) from glycolysis is used by the cytosolic enzyme glycerol-3-phosphate dehydrogenase [NAD(+)] to synthesize sn-glycerol 3-phosphate. Second, the mitochondrial outer membrane enzyme glycerol-3-phosphate acyltransferase esterifies an acyl-group to the sn-1 position of sn-glycerol 3-phosphate to form 1-acyl-sn-glycerol 3-phosphate (lysophosphatidic acid or LPA). Third, the enzyme 1-acyl-sn-glycerol-3-phosphate acyltransferase converts LPA into phosphatidic acid (PA or 1,2-diacyl-sn-glycerol 3-phosphate) by esterifying an acyl-group to the sn-2 position of the glycerol backbone. PA is then transferred to the inner mitochondrial membrane to continue cardiolipin synthesis. Fourth, magnesium-dependent phosphatidate cytidylyltransferase catalyzes the conversion of PA into CDP-diacylglycerol. Fifth, CDP-diacylglycerol--glycerol-3-phosphate 3-phosphatidyltransferase synthesizes phosphatidylglycerophosphate (PGP). Sixth, phosphatidylglycerophosphatase and protein-tyrosine phosphatase dephosphorylates PGP to form phosphatidylglycerol (PG). Last, cardiolipin synthase catalyzes the synthesis of cardiolipin by transferring a phosphatidyl group from a second CDP-diacylglycerol to PG. It requires a divalent metal cation cofactor.

Reactions among these elements:
1. Dihydroxyacetone phosphate + NADH => Glycerol 3-phosphate + NAD; catalysed by Glycerol-3-phosphate dehydrogenase [NAD(+)], cytoplasmic (GPD1)

Proteins:
Glycerol-3-phosphate dehydrogenase [NAD(+)], cytoplasmic (GPD1, P21695); 1-Acyl-sn-glycerol-3-phosphate acyltransferase epsilon (AGPAT5, Q9NUQ2); Phosphatidate cytidylyltransferase 2 (CDS2, O95674); CDP-diacylglycerol--glycerol-3-phosphate 3-phosphatidyltransferase, mitochondrial (PGS1, Q32NB8); Phosphatidylglycerophosphatase and protein-tyrosine phosphatase 1 (PTPMT1, Q8WUK0); Cardiolipin synthase (CRLS1, Q9UJA2); Glycerol-3-phosphate acyltransferase

Genes in the diagram:
GPAM

Metabolites:
Coenzyme A; Cytidine monophosphate; Cytidine triphosphate; Dihydroxyacetone phosphate; Glycerol 3-phosphate; Hydrogen Ion; NAD; NADH; Pentadecanoyl-CoA; PG(16:0/16:0); Phosphate; Pyrophosphate; Tridecanoyl-CoA; Water

References:
PMID 16678169, PMID 21173190, PMID 22409430, PMID 18238778, PMID 24549054, PMID 7772607, PMID 14702039, PMID 17974005